# Glycolysis / Gluconeogenesis - Campylobacter jejuni subsp. jejuni ICDCCJ07001
KEGG pathway cjn00010
Organism: Campylobacter jejuni subsp. jejuni ICDCCJ07001 (Prokaryotes > Bacteria > Campylobacterota > Campylobacter)
Derived from the reference map by orthology, which does not show that the pathway is active here.
Class: Metabolism > Carbohydrate metabolism

Glycolysis is the process of converting glucose into pyruvate and generating small amounts of ATP (energy) and NADH (reducing power). It is a central pathway that produces important precursor metabolites: six-carbon compounds of glucose-6P and fructose-6P and three-carbon compounds of glycerone-P, glyceraldehyde-3P, glycerate-3P, phosphoenolpyruvate, and pyruvate. Acetyl-CoA, another important precursor metabolite, is produced by oxidative decarboxylation of pyruvate. When the enzyme genes of this pathway are examined in completely sequenced genomes, the reaction steps of three-carbon compounds from glycerone-P to pyruvate form a conserved core module, which is found in almost all organisms and which sometimes contains operon structures in bacterial genomes. Gluconeogenesis is a synthesis pathway of glucose from noncarbohydrate precursors. It is essentially a reversal of glycolysis with minor variations of alternative paths.

Gluconeogenesis, oxaloacetate => fructose-6P (module M00003, complete in this genome)
Step 1: Oxaloacetate => Phosphoenolpyruvate. ATP + Oxaloacetate <=> ADP + Phosphoenolpyruvate + CO2 (R00341, EC 4.1.1.49). Catalysed by phosphoenolpyruvate carboxykinase (ATP): ICDCCJ07001_884.
Step 2: Phosphoenolpyruvate <=> 2-Phospho-D-glycerate. 2-Phospho-D-glycerate <=> Phosphoenolpyruvate + H2O (R00658, EC 4.2.1.11). Catalysed by enolase 1/2/3: ICDCCJ07001_1584.
Step 3: 2-Phospho-D-glycerate <=> 3-Phospho-D-glycerate (R01518, EC 5.4.2.12). Catalysed by 2,3-bisphosphoglycerate-independent phosphoglycerate mutase: ICDCCJ07001_400.
Step 4: 3-Phospho-D-glycerate <=> 3-Phospho-D-glyceroyl phosphate. ATP + 3-Phospho-D-glycerate <=> ADP + 3-Phospho-D-glyceroyl phosphate (R01512, EC 2.7.2.3). Catalysed by phosphoglycerate kinase: ICDCCJ07001_1333.
Step 5: 3-Phospho-D-glyceroyl phosphate <=> D-Glyceraldehyde 3-phosphate. D-Glyceraldehyde 3-phosphate + Orthophosphate + NAD+ <=> 3-Phospho-D-glyceroyl phosphate + NADH + H+ (R01061, EC 1.2.1.12). Catalysed by glyceraldehyde 3-phosphate dehydrogenase (phosphorylating): ICDCCJ07001_1334.
Step 6: D-Glyceraldehyde 3-phosphate <=> Glycerone phosphate (R01015, EC 5.3.1.1). Catalysed by triosephosphate isomerase (TIM): ICDCCJ07001_1332.
Step 7: Glycerone phosphate + D-Glyceraldehyde 3-phosphate <=> D-Fructose 1,6-bisphosphate. D-Fructose 1,6-bisphosphate <=> Glycerone phosphate + D-Glyceraldehyde 3-phosphate (R01068, EC 4.1.2.13). Catalysed by fructose-bisphosphate aldolase, class II: ICDCCJ07001_544.
Step 8: D-Fructose 1,6-bisphosphate => D-Fructose 6-phosphate. D-Fructose 1,6-bisphosphate + H2O <=> D-Fructose 6-phosphate + Orthophosphate (R00762, EC 3.1.3.11). Catalysed by fructose-1,6-bisphosphatase I: ICDCCJ07001_808.

Glycolysis (Embden-Meyerhof pathway), glucose => pyruvate (module M00001, partly present)
Step 1: alpha-D-Glucose => alpha-D-Glucose 6-phosphate. Reaction R01786 or R02189 or R09085. No gene is listed for this step.
Step 2: alpha-D-Glucose 6-phosphate <=> D-Fructose 6-phosphate (R13199, EC 5.3.1.9). Catalysed by glucose-6-phosphate isomerase: ICDCCJ07001_1454.
Step 3: D-Fructose 6-phosphate => D-Fructose 1,6-bisphosphate. Reaction R00756 or R05805. No gene is listed for this step.
Step 4: D-Fructose 1,6-bisphosphate <=> Glycerone phosphate + D-Glyceraldehyde 3-phosphate. Reaction R01068 (ICDCCJ07001_544), as in step 7 of module M00003.
Step 5: Glycerone phosphate <=> D-Glyceraldehyde 3-phosphate. Reaction R01015 (ICDCCJ07001_1332), as in step 6 of module M00003.
Step 6: D-Glyceraldehyde 3-phosphate <=> 3-Phospho-D-glyceroyl phosphate. Reaction R01061 (ICDCCJ07001_1334), as in step 5 of module M00003.
Step 7: 3-Phospho-D-glyceroyl phosphate <=> 3-Phospho-D-glycerate. Reaction R01512 (ICDCCJ07001_1333), as in step 4 of module M00003.
Step 8: 3-Phospho-D-glycerate <=> 2-Phospho-D-glycerate. Reaction R01518 (ICDCCJ07001_400), as in step 3 of module M00003.
Step 9: 2-Phospho-D-glycerate <=> Phosphoenolpyruvate. Reaction R00658 (ICDCCJ07001_1584), as in step 2 of module M00003.
Step 10: Phosphoenolpyruvate => Pyruvate. ATP + Pyruvate <=> ADP + Phosphoenolpyruvate (R00200, EC 2.7.1.40). Catalysed by pyruvate kinase: ICDCCJ07001_359.

Further reactions
Pyruvate <=> Acetyl-CoA. 2 Reduced ferredoxin + Acetyl-CoA + CO2 + 2 H+ <=> 2 Oxidized ferredoxin + Pyruvate + CoA (R01196, EC 1.2.7.1, 1.2.7.11). Catalysed by 2-oxoglutarate/2-oxoacid ferredoxin oxidoreductase subunit alpha: ICDCCJ07001_483; 2-oxoglutarate/2-oxoacid ferredoxin oxidoreductase subunit beta: ICDCCJ07001_484; pyruvate-ferredoxin/flavodoxin oxidoreductase: ICDCCJ07001_1406.
alpha-D-Glucose 6-phosphate <=> beta-D-Glucose 6-phosphate (R02739, EC 5.3.1.9). Catalysed by glucose-6-phosphate isomerase: ICDCCJ07001_1454.
alpha-D-Glucose 6-phosphate <=> beta-D-Fructose 6-phosphate (R02740, EC 5.3.1.9). Catalysed by glucose-6-phosphate isomerase: ICDCCJ07001_1454.
Acetate => Acetyl-CoA. ATP + Acetate + CoA <=> AMP + Diphosphate + Acetyl-CoA (R00235, EC 6.2.1.1). Catalysed by acetyl-CoA synthetase: ICDCCJ07001_1456.
(S)-Lactate <=> Pyruvate. (S)-Lactate + NAD+ <=> Pyruvate + NADH + H+ (R00703, EC 1.1.1.27). Catalysed by L-lactate dehydrogenase: ICDCCJ07001_1120.
Ethanol <=> Acetaldehyde. Ethanol + NADP+ <=> Acetaldehyde + NADPH + H+ (R00746, EC 1.1.1.2). Catalysed by alcohol dehydrogenase (NADP+): ICDCCJ07001_1467.
D-Glucose 1-phosphate <=> alpha-D-Glucose 6-phosphate (R00959, EC 5.4.2.2). Catalysed by phosphomannomutase / phosphoglucomutase: ICDCCJ07001_1338.

Compounds on the reference map, across all species
Pyruvate; Acetyl-CoA; D-Glucose; Acetate; Oxaloacetate; Thiamin diphosphate; Phosphoenolpyruvate; Acetaldehyde; D-Fructose 6-phosphate; D-Glucose 1-phosphate; Glycerone phosphate; D-Glyceraldehyde 3-phosphate; (S)-Lactate; 3-Phospho-D-glycerate; beta-D-Glucose; 3-Phospho-D-glyceroyl phosphate; alpha-D-Glucose; D-Fructose 1,6-bisphosphate; Ethanol; 2-Phospho-D-glycerate; alpha-D-Glucose 6-phosphate; 2,3-Bisphospho-D-glycerate; beta-D-Glucose 6-phosphate; Salicin; 2-(alpha-Hydroxyethyl)thiamine diphosphate; Arbutin; Arbutin 6-phosphate; Salicin 6-phosphate; Enzyme N6-(lipoyl)lysine; Enzyme N6-(dihydrolipoyl)lysine; [Dihydrolipoyllysine-residue acetyltransferase] S-acetyldihydrolipoyllysine

Modules complete in this genome
Glycolysis, core module involving three-carbon compounds (M00002)
Gluconeogenesis, oxaloacetate => fructose-6P (M00003)
Pyruvate oxidation, pyruvate => acetyl-CoA (M00307)

Related pathways
Citrate cycle (TCA cycle); Pentose phosphate pathway; Starch and sucrose metabolism; Pyruvate metabolism; Propanoate metabolism; Carbon fixation by Calvin cycle
